Cardiolipin Biosynthesis CL(18:2(9Z,12Z)/18:2(9Z,12Z)/14:0/22:6(4Z,7Z,10Z,13Z,16Z,19Z)) (SMP0217616)

Organism: Homo sapiens
Category: Metabolite Pathway / Metabolic

Summary
Cardiolipin (CL) is an important component of the inner mitochondrial membrane where it constitutes about 20% of the total lipid composition. It is essential for the optimal function of numerous enzymes that are involved in mitochondrial energy metabolism (Wikipedia). Cardiolipin biosynthesis occurs mainly in the mitochondria, but there also exists an alternative synthesis route for CDP-diacylglycerol that takes place in the endoplasmic reticulum. This second route may supplement this pathway. All membrane-localized enzymes are coloured dark green in the image. First, dihydroxyacetone phosphate (or glycerone phosphate) from glycolysis is used by the cytosolic enzyme glycerol-3-phosphate dehydrogenase [NAD(+)] to synthesize sn-glycerol 3-phosphate. Second, the mitochondrial outer membrane enzyme glycerol-3-phosphate acyltransferase esterifies an acyl-group to the sn-1 position of sn-glycerol 3-phosphate to form 1-acyl-sn-glycerol 3-phosphate (lysophosphatidic acid or LPA). Third, the enzyme 1-acyl-sn-glycerol-3-phosphate acyltransferase converts LPA into phosphatidic acid (PA or 1,2-diacyl-sn-glycerol 3-phosphate) by esterifying an acyl-group to the sn-2 position of the glycerol backbone. PA is then transferred to the inner mitochondrial membrane to continue cardiolipin synthesis. Fourth, magnesium-dependent phosphatidate cytidylyltransferase catalyzes the conversion of PA into CDP-diacylglycerol. Fifth, CDP-diacylglycerol--glycerol-3-phosphate 3-phosphatidyltransferase synthesizes phosphatidylglycerophosphate (PGP). Sixth, phosphatidylglycerophosphatase and protein-tyrosine phosphatase dephosphorylates PGP to form phosphatidylglycerol (PG). Last, cardiolipin synthase catalyzes the synthesis of cardiolipin by transferring a phosphatidyl group from a second CDP-diacylglycerol to PG. It requires a divalent metal cation cofactor.

References
PMID 16678169, PMID 21173190, PMID 22409430, PMID 18238778, PMID 24549054, PMID 7772607, PMID 14702039, PMID 17974005